One subsystem of mbry_add_from_modelseed_222 (xinlia/BuildGEM), a genome-scale metabolic model of Methylocystis bryophila: 11 reactions.
The model file names no subsystems; reactions are grouped by the subsystem or pathway that their identifiers have in BiGG, VMH, KEGG or MetaCyc, so a group may be only a fragment of its pathway.

1. Imidazole acetaldehyde:NAD+ oxidoreductase, EC 1.2.1.3
   Imidazole acetaldehyde + H2O + NAD => 4-Imidazoleacetate + NADH + 2 H+  (cytosol)

2. N-Methylhistamine:oxygen oxidoreductase (deaminating) (copper-containing), EC 1.4.3.4
   3-Methylhistamine + H2O + O2 => Methylimidazoleacetaldehyde + NH3 + H2O2  (cytosol)

3. 1-(5-phospho-D-ribosyl)-ATP:diphosphate phospho-alpha-D-ribosyl-transferase, EC 2.4.2.17
   Phosphoribosyl-ATP + PPi + H+ <=> ATP + PRPP  (cytosol)

4. L-Histidinol:NAD+ oxidoreductase, EC 1.1.1.23
   L-Histidinol + NAD => NADH + H+ + L-Histidinal  (cytosol)

5. L-Histidinal:NAD+ oxidoreductase, EC 1.1.1.23
   L-Histidinal + H2O + NAD => L-Histidine + NADH + 2 H+  (cytosol)

6. 5-Amino-2-oxopentanoate:2-oxoglutarate aminotransferase, EC 2.6.1.9
   L-histidinol-phosphate + 2-Oxoglutarate <=> imidazole acetol-phosphate + L-Glutamate  (cytosol)

7. Imidazole-glycerol-3-phosphate synthase, EC 2.4.2.-, 4.1.3.-, 4.3.2.10
   L-Glutamate + H+ + D-erythro-imidazol-glycerol-phosphate + AICAR => L-Glutamine + phosphoribulosylformimino-AICAR-phosphate  (cytosol)

8. D-erythro-1-(Imidazol-4-yl)glycerol 3-phosphate hydro-lyase, EC 4.2.1.19
   D-erythro-imidazol-glycerol-phosphate => H2O + imidazole acetol-phosphate  (cytosol)

9. Phosphoribosyl-ATP pyrophosphohydrolase, EC 3.6.1.31
   H2O + Phosphoribosyl-ATP => PPi + 2 H+ + Phosphoribosyl-AMP  (cytosol)

10. 1-(5-phospho-D-ribosyl)-AMP 1,6-hydrolase, EC 3.5.4.19
   Phosphoribosyl-AMP + H2O => phosphoribosylformiminoaicar-phosphate  (cytosol)

11. N-(5'-Phospho-D-ribosylformimino)-5-amino-1- (5''-phospho-D-ribosyl)-4-imidazolecarboxamide ketol-isomerase, EC 5.3.1.16
   phosphoribosylformiminoaicar-phosphate => phosphoribulosylformimino-AICAR-phosphate  (cytosol)

Subsystem: Histidine metabolism